# Nucleotide excision repair - Pseudoalteromonas sp. Bsw20308
KEGG pathway pbw03420
Organism: Pseudoalteromonas sp. Bsw20308 (Prokaryotes > Bacteria > other Gammaproteobacteria > Pseudoalteromonas)
The steps and any description are KEGG's general ones. This genome's genes are matched to them by orthology.
Class: Genetic Information Processing > Replication and repair

Nucleotide excision repair (NER) is a mechanism to recognize and repair bulky DNA damage caused by compounds, environmental carcinogens, and exposure to UV-light. In humans hereditary defects in the NER pathway are linked to at least three diseases: xeroderma pigmentosum (XP), Cockayne syndrome (CS), and trichothiodystrophy (TTD). The repair of damaged DNA involves at least 30 polypeptides within two different sub-pathways of NER known as transcription-coupled repair (TCR-NER) and global genome repair (GGR-NER). TCR refers to the expedited repair of lesions located in the actively transcribed strand of genes by RNA polymerase II (RNAP II). In GGR-NER the first step of damage recognition involves XPC-hHR23B complex together with XPE complex (in prokaryotes, uvrAB complex). The following steps of GGR-NER and TCR-NER are similar.

Genes
- D172_006905: transcription-repair coupling factor [K03723; EC 5.6.2.4]
- D172_015785: ABC-ATPase UvrA [K03701]
- D172_018400: excinuclease ABC subunit A [K03701]
- D172_011460: excinuclease ABC subunit B [K03702]
- uvrC (D172_006365): excinuclease ABC subunit C [K03703]
- uvrD (D172_000910): DNA helicase II [K03657; EC 5.6.2.4]
- D172_003575: DNA helicase [K03657; EC 5.6.2.4]
- D172_016050: DNA polymerase I [K02335; EC 2.7.7.7]
- ligA (D172_011795): aromatic ring-opening dioxygenase LigA [K01972; EC 6.5.1.2]
